methylgallate degradation in an organism or community that the file does not name
Subsystem of GCA_051201525.1 (dienerlab/2026_strain_course), a genome-scale metabolic model of an organism or community that the file does not name. It holds 4 reactions and 3 genes.

reaction | equation | compartment | EC | gene rule | PMID
oxaloacetate carboxy-lyase (pyruvate-forming) | H+ + Oxaloacetate => CO2 + Pyruvate | cytosol | 4.1.1.112 | CP170812_1_1843 or CP170812_1_1914 or CP170812_1_1967 | -
D-4-Hydroxy-2-oxoglutarate glyoxylate-lyase | (2R)-2-hydroxy-4-oxopentanedioate <=> Pyruvate + Glyoxalate | cytosol | 4.1.1.112 | CP170812_1_1843 or CP170812_1_1914 or CP170812_1_1967 | -
2-Hydroxyethylenedicarboxylate carboxy-lyase (pyruvate-forming) | H+ + enol-Oxaloacetate => CO2 + Pyruvate | cytosol | 4.1.1.112 | CP170812_1_1843 or CP170812_1_1914 or CP170812_1_1967 | -
methyloxaloacetate carboxy-lyase (2-oxobutanoate-forming) | H+ + Methyloxaloacetate => CO2 + 2-Oxobutyrate | cytosol | 4.1.1.112 | CP170812_1_1843 or CP170812_1_1914 or CP170812_1_1967 | -

Genes: CP170812_1_1843, CP170812_1_1914, CP170812_1_1967